Transport, periplasmatic in Salmonella enterica subsp enterica serovar Enteritidis str 77 2659 (part 2 of 2)
Subsystem of AGORA2 Salmonella enterica subsp enterica serovar Enteritidis str 77 2659, a genome-scale metabolic model of Salmonella enterica subsp enterica serovar Enteritidis str 77 2659, version 2.01. It holds 406 reactions.

200. Gly-Cys diffusion extracellular to periplasm
   Gly-Cys [extracellular space] <-> Gly-Cys [periplasm]

201. Gly-Cys ABC transporter, periplasmatic
   ATP [cytosol] + Gly-Cys [periplasm] + H2O [cytosol] -> ADP [cytosol] + Gly-Cys [cytosol] + H+ [cytosol] + phosphate [cytosol]

202. Glycerol diffusion extracellular to periplasm
   Glycerol [extracellular space] <-> Glycerol [periplasm]

203. Glycerol Transport via Channel, periplasmatic
   Glycerol [cytosol] <-> Glycerol [periplasm]

204. Glycyl-L-glutamine diffusion extracellular to periplasm
   Glycyl-L-glutamine [extracellular space] <-> Glycyl-L-glutamine [periplasm]

205. Glycyl-L-glutamine transport via ABC system, periplasmatic
   ATP [cytosol] + Glycyl-L-glutamine [periplasm] + H2O [cytosol] -> ADP [cytosol] + Glycyl-L-glutamine [cytosol] + H+ [cytosol] + phosphate [cytosol]

206. Glycyl-L-glutamate diffusion extracellular to periplasm
   Glycyl-L-glutamate [extracellular space] <-> Glycyl-L-glutamate [periplasm]

207. Glycyl-L-glutamate transport via ABC system, periplasmatic
   ATP [cytosol] + Glycyl-L-glutamate [periplasm] + H2O [cytosol] -> ADP [cytosol] + Glycyl-L-glutamate [cytosol] + H+ [cytosol] + phosphate [cytosol]

208. Glycylleucine diffusion extracellular to periplasm
   Glycylleucine [extracellular space] <-> Glycylleucine [periplasm]

209. Transport of Glycylleucine by the Apical Pept1 Amino Acid Transporters, periplasmatic
   Glycylleucine [periplasm] + H+ [periplasm] -> Glycylleucine [cytosol] + H+ [cytosol]

210. Glycyl-L-methionine diffusion extracellular to periplasm
   Glycyl-L-methionine [extracellular space] <-> Glycyl-L-methionine [periplasm]

211. Glycyl-L-methionine transport via ABC system, periplasmatic
   ATP [cytosol] + Glycyl-L-methionine [periplasm] + H2O [cytosol] -> ADP [cytosol] + Glycyl-L-methionine [cytosol] + H+ [cytosol] + phosphate [cytosol]

212. Glycylphenylalanine diffusion extracellular to periplasm
   Glycylphenylalanine [extracellular space] <-> Glycylphenylalanine [periplasm]

213. Glycyl-L-phenylalanine transport via ABC system, periplasmatic
   ATP [cytosol] + Glycylphenylalanine [periplasm] + H2O [cytosol] -> ADP [cytosol] + Glycylphenylalanine [cytosol] + H+ [cytosol] + phosphate [cytosol]

214. Glycylproline diffusion extracellular to periplasm
   Glycylproline [extracellular space] <-> Glycylproline [periplasm]

215. Glycyl-L-proline transport via ABC system, periplasmatic
   ATP [cytosol] + Glycylproline [periplasm] + H2O [cytosol] -> ADP [cytosol] + Glycylproline [cytosol] + H+ [cytosol] + phosphate [cytosol]

216. Glycyl-L-tyrosine diffusion extracellular to periplasm
   Glycyl-L-tyrosine [extracellular space] <-> Glycyl-L-tyrosine [periplasm]

217. Glycyl-L-tyrosine transport via ABC system, periplasmatic
   ATP [cytosol] + Glycyl-L-tyrosine [periplasm] + H2O [cytosol] -> ADP [cytosol] + Glycyl-L-tyrosine [cytosol] + H+ [cytosol] + phosphate [cytosol]

218. Glycine diffusion extracellular to periplasm
   Glycine [extracellular space] <-> Glycine [periplasm]

219. Glycine Reversible Transport via Proton Symport, periplasmatic
   Glycine [periplasm] + H+ [periplasm] <-> Glycine [cytosol] + H+ [cytosol]

220. Water diffusion extracellular to periplasm
   H2O [extracellular space] <-> H2O [periplasm]

221. H2O Transport via Diffusion, periplasmatic
   H2O [periplasm] <-> H2O [cytosol]

222. Hydrogen sulfide diffusion extracellular to periplasm
   Hydrogen sulfide [extracellular space] <-> Hydrogen sulfide [periplasm]

223. h2s transport (diffusion), periplasmatic
   Hydrogen sulfide [periplasm] <-> Hydrogen sulfide [cytosol]

224. Hexadecanoate (n-C16:0) diffusion extracellular to periplasm
   Hexadecanoate (n-C16:0) [extracellular space] <-> Hexadecanoate (n-C16:0) [periplasm]

225. Hexadecanoate transport via proton symport, periplasmatic
   H+ [periplasm] + Hexadecanoate (n-C16:0) [periplasm] -> H+ [cytosol] + Hexadecanoate (n-C16:0) [cytosol]

226. Mercury (Hg+2) ABC transporter, periplasmatic
   ATP [cytosol] + H2O [cytosol] + Hg2+ [cytosol] -> ADP [cytosol] + H+ [cytosol] + Hg2+ [periplasm] + phosphate [cytosol]

227. Hg2+ diffusion extracellular to periplasm
   Hg2+ [extracellular space] <-> Hg2+ [periplasm]

228. L-histidine diffusion extracellular to periplasm
   L-histidine [extracellular space] <-> L-histidine [periplasm]

229. Transport of L-Histidine by Y+ Transporter, periplasmatic
   L-histidine [cytosol] <-> L-histidine [periplasm]

230. L-histidine transport via ABC system, periplasmatic, EC 3.6.3.21
   ATP [cytosol] + H2O [cytosol] + L-histidine [periplasm] -> ADP [cytosol] + H+ [cytosol] + L-histidine [cytosol] + phosphate [cytosol]

231. L histidine transport in via proton symport, periplasmatic
   H+ [periplasm] + L-histidine [periplasm] -> H+ [cytosol] + L-histidine [cytosol]

232. Hypoxanthine diffusion extracellular to periplasm
   Hypoxanthine [extracellular space] <-> Hypoxanthine [periplasm]

233. Hypoxanthine Transport, periplasmatic
   Hypoxanthine [periplasm] <-> Hypoxanthine [cytosol]

234. proton diffusion extracellular to periplasm
   H+ [extracellular space] <-> H+ [periplasm]

235. L-Idonate diffusion extracellular to periplasm
   L-Idonate [extracellular space] <-> L-Idonate [periplasm]

236. L-idonate transport via proton symport, reversible, periplasmatic, EC 3.6.3
   H+ [periplasm] + L-Idonate [periplasm] <-> H+ [cytosol] + L-Idonate [cytosol]

237. L-isoleucine diffusion extracellular to periplasm
   L-isoleucine [extracellular space] <-> L-isoleucine [periplasm]

238. L-isoleucine transport via ABC system, periplasmatic
   ATP [cytosol] + H2O [cytosol] + L-isoleucine [periplasm] -> ADP [cytosol] + H+ [cytosol] + L-isoleucine [cytosol] + phosphate [cytosol]

239. L-isoleucine reversible transport via proton symport, periplasmatic
   H+ [periplasm] + L-isoleucine [periplasm] <-> H+ [cytosol] + L-isoleucine [cytosol]

240. Isoniazid diffusion extracellular to periplasm
   Isoniazid [extracellular space] <-> Isoniazid [periplasm]

241. Isoniazid permease, periplasmatic
   Isoniazid [periplasm] <-> Isoniazid [cytosol]

242. potassium diffusion extracellular to periplasm
   potassium [extracellular space] <-> potassium [periplasm]

243. potassium transport via uniport reversible (facilitated diffusion), periplasmatic
   potassium [periplasm] <-> potassium [cytosol]

244. potassium proton antiporter irreversible, periplasmatic
   H+ [periplasm] + potassium [cytosol] -> H+ [cytosol] + potassium [periplasm]

245. D-lactate diffusion extracellular to periplasm
   D-lactate [extracellular space] <-> D-lactate [periplasm]

246. D-Lactate Transport via Proton Symport, periplasmatic
   H+ [periplasm] + D-lactate [periplasm] <-> H+ [cytosol] + D-lactate [cytosol]

247. L-lactate diffusion extracellular to periplasm
   L-lactate [extracellular space] <-> L-lactate [periplasm]

248. L-Lactate Reversible Transport via Proton Symport, periplasmatic
   H+ [periplasm] + L-lactate [periplasm] <-> H+ [cytosol] + L-lactate [cytosol]

249. L-leucine diffusion extracellular to periplasm
   L-leucine [extracellular space] <-> L-leucine [periplasm]

250. L-leucine transport via ABC system, periplasmatic
   ATP [cytosol] + H2O [cytosol] + L-leucine [periplasm] -> ADP [cytosol] + H+ [cytosol] + L-leucine [cytosol] + phosphate [cytosol]

251. L-leucine reversible transport via proton symport, periplasmatic
   H+ [periplasm] + L-leucine [periplasm] <-> H+ [cytosol] + L-leucine [cytosol]

252. Maltohexaose diffusion extracellular to periplasm
   Maltohexaose [extracellular space] <-> Maltohexaose [periplasm]

253. maltohexaose transport via ABC system, periplasmatic
   ATP [cytosol] + H2O [cytosol] + Maltohexaose [periplasm] -> ADP [cytosol] + H+ [cytosol] + Maltohexaose [cytosol] + phosphate [cytosol]

254. maltotriose diffusion extracellular to periplasm
   maltotriose [extracellular space] <-> maltotriose [periplasm]

255. Maltotriose transport via ABC system, periplasmatic, EC 3.6.3
   ATP [cytosol] + H2O [cytosol] + maltotriose [periplasm] -> ADP [cytosol] + H+ [cytosol] + maltotriose [cytosol] + phosphate [cytosol]

256. Maltose diffusion extracellular to periplasm
   Maltose [extracellular space] <-> Maltose [periplasm]

257. maltose transport via ABC system, periplasmatic, EC 3.6.3.19
   ATP [cytosol] + H2O [cytosol] + Maltose [periplasm] -> ADP [cytosol] + H+ [cytosol] + Maltose [cytosol] + phosphate [cytosol]

258. maltose transport via PEP:Pyr PTS, periplasmatic
   Maltose [periplasm] + Phosphoenolpyruvate [cytosol] -> Maltose 6-phosphate [cytosol] + Pyruvate [cytosol]

259. (S)-malate(2-) diffusion extracellular to periplasm
   L-malate [extracellular space] <-> L-malate [periplasm]

260. na1[c]/malate symporter, periplasmatic
   L-malate [periplasm] + Sodium [periplasm] <-> L-malate [cytosol] + Sodium [cytosol]

261. L-malate reversible transport via proton symport, periplasmatic
   H+ [periplasm] + L-malate [periplasm] <-> H+ [cytosol] + L-malate [cytosol]

262. Malate transport via proton symport (2 H), periplasmatic
   2 H+ [periplasm] + L-malate [periplasm] -> 2 H+ [cytosol] + L-malate [cytosol]

263. D-Mannose 6-phosphate diffusion extracellular to periplasm
   D-Mannose 6-phosphate [extracellular space] <-> D-Mannose 6-phosphate [periplasm]

264. Mannose-6-phosphate transport via phosphate antiport, periplasmatic
   D-Mannose 6-phosphate [periplasm] + 2 phosphate [cytosol] -> D-Mannose 6-phosphate [cytosol] + 2 phosphate [periplasm]

265. mannotriose (beta-1,4) diffusion extracellular to periplasm
   mannotriose (beta-1,4) [extracellular space] <-> mannotriose (beta-1,4) [periplasm]

266. mannotriose transport via ABC transporter, periplasmatic
   ATP [cytosol] + H2O [cytosol] + mannotriose (beta-1,4) [periplasm] -> ADP [cytosol] + H+ [cytosol] + mannotriose (beta-1,4) [cytosol] + phosphate [cytosol]

267. D-Mannose diffusion extracellular to periplasm
   D-Mannose [extracellular space] <-> D-Mannose [periplasm]

268. mannose transport via ABC transporter, periplasmatic
   ATP [cytosol] + H2O [cytosol] + D-Mannose [periplasm] -> ADP [cytosol] + H+ [cytosol] + D-Mannose [cytosol] + phosphate [cytosol]

269. D-mannose transport via PEP:Pyr PTS, periplasmatic
   D-Mannose [periplasm] + Phosphoenolpyruvate [cytosol] -> D-Mannose 6-phosphate [cytosol] + Pyruvate [cytosol]

270. Melibiose diffusion extracellular to periplasm
   Melibiose [extracellular space] <-> Melibiose [periplasm]

271. melibiose transport via ABC system (import), periplasmatic
   ATP [cytosol] + H2O [cytosol] + Melibiose [periplasm] -> ADP [cytosol] + H+ [cytosol] + Melibiose [cytosol] + phosphate [cytosol]

272. Melibiose transport in via symport, reversible, periplasmatic
   H+ [periplasm] + Melibiose [periplasm] <-> H+ [cytosol] + Melibiose [cytosol]

273. methanol diffusion extracellular to periplasm
   methanol [extracellular space] <-> methanol [periplasm]

274. Methanol Diffusion, periplasmatic
   methanol [periplasm] <-> methanol [cytosol]

275. L-methionyl-L-alanine diffusion extracellular to periplasm
   L-methionyl-L-alanine [extracellular space] <-> L-methionyl-L-alanine [periplasm]

276. L-methionyl-L-alanine transport via ABC system, periplasmatic
   ATP [cytosol] + H2O [cytosol] + L-methionyl-L-alanine [periplasm] -> ADP [cytosol] + H+ [cytosol] + L-methionyl-L-alanine [cytosol] + phosphate [cytosol]

277. L-methionine-R-sulfoxide diffusion extracellular to periplasm
   L-methionine-R-sulfoxide [extracellular space] <-> L-methionine-R-sulfoxide [periplasm]

278. L-methionine R-oxide transport via ABC system, periplasmatic
   ATP [cytosol] + H2O [cytosol] + L-methionine-R-sulfoxide [periplasm] -> ADP [cytosol] + H+ [cytosol] + L-methionine-R-sulfoxide [cytosol] + phosphate [cytosol]

279. L-Methionine Sulfoxide diffusion extracellular to periplasm
   L-Methionine Sulfoxide [extracellular space] <-> L-Methionine Sulfoxide [periplasm]

280. L-methionine S-oxide transport via ABC system, periplasmatic
   ATP [cytosol] + H2O [cytosol] + L-Methionine Sulfoxide [periplasm] -> ADP [cytosol] + H+ [cytosol] + L-Methionine Sulfoxide [cytosol] + phosphate [cytosol]

281. D-Methionine diffusion extracellular to periplasm
   D-Methionine [extracellular space] <-> D-Methionine [periplasm]

282. D-methionine transport via ABC system, periplasmatic
   ATP [cytosol] + H2O [cytosol] + D-Methionine [periplasm] -> ADP [cytosol] + H+ [cytosol] + D-Methionine [cytosol] + phosphate [cytosol]

283. L-methionine diffusion extracellular to periplasm
   L-methionine [extracellular space] <-> L-methionine [periplasm]

284. L-methionine transport via ABC system, periplasmatic
   ATP [cytosol] + H2O [cytosol] + L-methionine [periplasm] -> ADP [cytosol] + H+ [cytosol] + L-methionine [cytosol] + phosphate [cytosol]

285. magnesium diffusion extracellular to periplasm
   magnesium [extracellular space] <-> magnesium [periplasm]

286. magnesium transport via ABC system, periplasmatic
   ATP [cytosol] + H2O [cytosol] + magnesium [periplasm] -> ADP [cytosol] + H+ [cytosol] + magnesium [cytosol] + phosphate [cytosol]

287. magnesium transport in/out via permease (no H+), periplasmatic
   magnesium [cytosol] <-> magnesium [periplasm]

288. Menaquinone Secretion/ Uptake (Menaquinone 8), periplasmatic
   Menaquinone 8 [cytosol] <-> Menaquinone 8 [periplasm]

289. Menaquinone 8 diffusion extracellular to periplasm
   Menaquinone 8 [extracellular space] <-> Menaquinone 8 [periplasm]

290. Mn2+ diffusion extracellular to periplasm
   Mn2+ [extracellular space] <-> Mn2+ [periplasm]

291. manganese transport via ABC system, periplasmatic
   ATP [cytosol] + H2O [cytosol] + Mn2+ [periplasm] -> ADP [cytosol] + H+ [cytosol] + Mn2+ [cytosol] + phosphate [cytosol]

292. manganese transport in via proton symport, periplasmatic
   H+ [periplasm] + Mn2+ [periplasm] -> H+ [cytosol] + Mn2+ [cytosol]

293. D-Mannitol diffusion extracellular to periplasm
   D-Mannitol [extracellular space] <-> D-Mannitol [periplasm]

294. mannitol transport via PEP:Pyr PTS, periplasmatic
   D-Mannitol [periplasm] + Phosphoenolpyruvate [cytosol] -> D-Mannitol 1-phosphate [cytosol] + Pyruvate [cytosol]

295. Sodium diffusion extracellular to periplasm
   Sodium [extracellular space] <-> Sodium [periplasm]

296. sodium transport out via proton antiport, periplasmatic
   H+ [periplasm] + Sodium [cytosol] -> H+ [cytosol] + Sodium [periplasm]

297. Nitrosochloramphenicol diffusion extracellular to periplasm
   Nitrosochloramphenicol [extracellular space] <-> Nitrosochloramphenicol [periplasm]

298. Transport of Ammonium ion, periplasmatic
   Ammonium [periplasm] <-> Ammonium [cytosol]

299. Ammonium diffusion extracellular to periplasm
   Ammonium [extracellular space] <-> Ammonium [periplasm]

300. nickel diffusion extracellular to periplasm
   nickel [extracellular space] <-> nickel [periplasm]

301. nickel transport via ABC system, periplasmatic
   ATP [cytosol] + H2O [cytosol] + nickel [periplasm] -> ADP [cytosol] + H+ [cytosol] + nickel [cytosol] + phosphate [cytosol]

302. NMN diffusion extracellular to periplasm
   NMN [extracellular space] <-> NMN [periplasm]

303. NMN permease, periplasmatic
   NMN [periplasm] -> NMN [cytosol]

304. Nitrite diffusion extracellular to periplasm
   Nitrite [extracellular space] <-> Nitrite [periplasm]

305. nitrite transport in via proton symport, irreversible, periplasmatic
   H+ [periplasm] + Nitrite [periplasm] -> H+ [cytosol] + Nitrite [cytosol]

306. nitrate transport in via nitrite antiport, periplasmatic
   Nitrite [cytosol] + Nitrate [periplasm] -> Nitrite [periplasm] + Nitrate [cytosol]

307. Nitrate diffusion extracellular to periplasm
   Nitrate [extracellular space] <-> Nitrate [periplasm]

308. nitrate transport in via proton symport, periplasmatic
   H+ [periplasm] + Nitrate [periplasm] -> H+ [cytosol] + Nitrate [cytosol]

309. Nitrazepam, Benzalin, Neozepam diffusion extracellular to periplasm
   Nitrazepam, Benzalin, Neozepam [extracellular space] <-> Nitrazepam, Benzalin, Neozepam [periplasm]

310. O2 transport in via diffusion, periplasmatic
   O2 [periplasm] -> O2 [cytosol]

311. O2 diffusion extracellular to periplasm
   O2 [extracellular space] <-> O2 [periplasm]

312. Oxaloacetate diffusion extracellular to periplasm, EC 5.3.2.2
   Oxaloacetate [extracellular space] <-> Oxaloacetate [periplasm]

313. Oxaloacetate transport in via proton symport reversible, periplasmatic
   H+ [periplasm] + Oxaloacetate [periplasm] <-> H+ [cytosol] + Oxaloacetate [cytosol]

314. octadecanoate (n-C18:0) diffusion extracellular to periplasm
   octadecanoate (n-C18:0) [extracellular space] <-> octadecanoate (n-C18:0) [periplasm]

315. Octadecanoate transport via proton symport, periplasmatic
   H+ [periplasm] + octadecanoate (n-C18:0) [periplasm] -> H+ [cytosol] + octadecanoate (n-C18:0) [cytosol]

316. Oxalate secretion by diffusion, periplasmatic
   oxalate(2-) [cytosol] -> oxalate(2-) [periplasm]

317. oxalate(2-) diffusion extracellular to periplasm
   oxalate(2-) [extracellular space] <-> oxalate(2-) [periplasm]

318. Lead diffusion extracellular to periplasm
   Lead [extracellular space] <-> Lead [periplasm]

319. Lead (Pb+2) ABC transporter, periplasmatic
   ATP [cytosol] + H2O [cytosol] + Lead [cytosol] -> ADP [cytosol] + H+ [cytosol] + Lead [periplasm] + phosphate [cytosol]

320. p-Cresol diffusion extracellular to periplasm
   p-Cresol [extracellular space] <-> p-Cresol [periplasm]

321. p-cresol transport via proton symport, periplasmatic
   H+ [periplasm] + p-Cresol [periplasm] <-> H+ [cytosol] + p-Cresol [cytosol]

322. Protoheme diffusion extracellular to periplasm
   Protoheme [extracellular space] <-> Protoheme [periplasm]

323. Heme transport via ABC system, periplasmatic
   ATP [cytosol] + H2O [cytosol] + Protoheme [periplasm] -> ADP [cytosol] + H+ [cytosol] + Protoheme [cytosol] + phosphate [cytosol]

324. L-phenylalanine diffusion extracellular to periplasm
   L-phenylalanine [extracellular space] <-> L-phenylalanine [periplasm]

325. L-phenylalanine transport via proton symport, periplasmatic
   H+ [periplasm] + L-phenylalanine [periplasm] -> H+ [cytosol] + L-phenylalanine [cytosol]

326. Transport of L-Phenylalanine  via Diffusion, periplasmatic
   L-phenylalanine [periplasm] <-> L-phenylalanine [cytosol]

327. Pimelate diffusion extracellular to periplasm
   Pimelate [extracellular space] <-> Pimelate [periplasm]

328. pimelate transport via diffusion, reversible, periplasmatic
   Pimelate [periplasm] <-> Pimelate [cytosol]

329. phosphate transport via ABC system, periplasmatic
   ATP [cytosol] + H2O [cytosol] + phosphate [periplasm] -> ADP [cytosol] + H+ [cytosol] + 2 phosphate [cytosol]

330. PIt6b irreversible, periplasmatic
   H+ [periplasm] + phosphate [periplasm] -> H+ [cytosol] + phosphate [cytosol]

331. PIt7ir, periplasmatic
   3 Sodium [periplasm] + phosphate [periplasm] -> 3 Sodium [cytosol] + phosphate [cytosol]

332. hydrogenphosphate diffusion extracellular to periplasm
   phosphate [extracellular space] <-> phosphate [periplasm]

333. (R)-Pantothenate diffusion extracellular to periplasm
   (R)-Pantothenate [extracellular space] <-> (R)-Pantothenate [periplasm]

334. Pantothenate sodium symporter, periplasmatic
   Sodium [periplasm] + (R)-Pantothenate [periplasm] -> Sodium [cytosol] + (R)-Pantothenate [cytosol]

335. Propionate transport via proton symport reversible, periplasmatic
   H+ [cytosol] + Propionate [cytosol] <-> H+ [periplasm] + Propionate [periplasm]

336. propionate diffusion extracellular to periplasm
   Propionate [extracellular space] <-> Propionate [periplasm]

337. Diphosphate export via proton symport, periplasmatic
   H+ [cytosol] + Diphosphate [cytosol] -> H+ [periplasm] + Diphosphate [periplasm]

338. Diphosphate diffusion extracellular to periplasm
   Diphosphate [extracellular space] <-> Diphosphate [periplasm]

339. Phenylpropanoate diffusion extracellular to periplasm
   Phenylpropanoate [extracellular space] <-> Phenylpropanoate [periplasm]

340. 3-phenylpropionate transport via proton symport, reversible, periplasmatic
   H+ [periplasm] + Phenylpropanoate [periplasm] <-> H+ [cytosol] + Phenylpropanoate [cytosol]

341. L-proline diffusion extracellular to periplasm
   L-proline [extracellular space] <-> L-proline [periplasm]

342. Transport of Proline via Pat4, periplasmatic
   L-proline [periplasm] <-> L-proline [cytosol]

343. L-proline transport via ABC system, periplasmatic
   ATP [cytosol] + H2O [cytosol] + L-proline [periplasm] -> ADP [cytosol] + H+ [cytosol] + phosphate [cytosol] + L-proline [cytosol]

344. L proline transport in via proton symport, periplasmatic
   H+ [periplasm] + L-proline [periplasm] -> H+ [cytosol] + L-proline [cytosol]

345. Na+/Proline-L Symporter, periplasmatic
   Sodium [periplasm] + L-proline [periplasm] -> Sodium [cytosol] + L-proline [cytosol]

346. Putrescine diffusion extracellular to periplasm
   Putrescine [extracellular space] <-> Putrescine [periplasm]

347. Putrescine-ABC transport, periplasmatic, EC 3.6.3.31
   ATP [cytosol] + H2O [cytosol] + Putrescine [periplasm] -> ADP [cytosol] + H+ [cytosol] + phosphate [cytosol] + Putrescine [cytosol]

348. putrescine transport in via proton symport, periplasmatic
   H+ [periplasm] + Putrescine [periplasm] -> H+ [cytosol] + Putrescine [cytosol]

349. pyruvate diffusion extracellular to periplasm
   Pyruvate [extracellular space] <-> Pyruvate [periplasm]

350. Riboflavin diffusion extracellular to periplasm
   Riboflavin [extracellular space] <-> Riboflavin [periplasm]

351. riboflavin transport in via proton symport reversible, periplasmatic
   H+ [periplasm] + Riboflavin [periplasm] <-> H+ [cytosol] + Riboflavin [cytosol]

352. D-ribose diffusion extracellular to periplasm
   D-ribose [extracellular space] <-> D-ribose [periplasm]

353. D-ribose transport via ABC system, periplasmatic, EC 3.6.3.17
   ATP [cytosol] + H2O [cytosol] + D-ribose [periplasm] -> ADP [cytosol] + H+ [cytosol] + phosphate [cytosol] + D-ribose [cytosol]

354. D-ribose transport out via ABC system, periplasmatic
   ATP [cytosol] + H2O [cytosol] + D-ribose [cytosol] -> ADP [cytosol] + H+ [cytosol] + phosphate [cytosol] + D-ribose [periplasm]

355. L-Rhamnose diffusion extracellular to periplasm
   L-Rhamnose [extracellular space] <-> L-Rhamnose [periplasm]

356. L-rhamnose transport via proton symport, periplasmatic
   H+ [periplasm] + L-Rhamnose [periplasm] <-> H+ [cytosol] + L-Rhamnose [cytosol]

357. Salicin diffusion extracellular to periplasm
   Salicin [extracellular space] <-> Salicin [periplasm]

358. salicin transport via PEP:Pyr PTS, periplasmatic
   Phosphoenolpyruvate [cytosol] + Salicin [periplasm] -> Pyruvate [cytosol] + Salicin 6-phosphate [cytosol]

359. D-glucitol diffusion extracellular to periplasm
   D-glucitol [extracellular space] <-> D-glucitol [periplasm]

360. D sorbitol transport via PEPPyr PTS, periplasmatic
   Phosphoenolpyruvate [cytosol] + D-glucitol [periplasm] -> Pyruvate [cytosol] + D-Sorbitol 6-phosphate [cytosol]

361. D sorbitol transport in via proton symport, periplasmatic
   H+ [periplasm] + D-glucitol [periplasm] <-> H+ [cytosol] + D-glucitol [cytosol]

362. selenite diffusion extracellular to periplasm
   selenite [extracellular space] <-> selenite [periplasm]

363. selenate diffusion extracellular to periplasm
   selenate [extracellular space] <-> selenate [periplasm]

364. D-serine diffusion extracellular to periplasm
   D-serine [extracellular space] <-> D-serine [periplasm]

365. d_Serine transport via proton symport, periplasmatic
   H+ [periplasm] + D-serine [periplasm] <-> H+ [cytosol] + D-serine [cytosol]

366. L-serine diffusion extracellular to periplasm
   L-serine [extracellular space] <-> L-serine [periplasm]

367. Major Facilitator (Mfs) Tcdb:2.A.18.8.1, periplasmatic
   H+ [periplasm] + L-serine [periplasm] -> H+ [cytosol] + L-serine [cytosol]

368. Major Facilitator (Mfs) Tcdb:2.A.1.44.1, periplasmatic
   L-serine [periplasm] <-> L-serine [cytosol]

369. Siroheme diffusion extracellular to periplasm
   Siroheme [extracellular space] <-> Siroheme [periplasm]

370. Siroheme transport via ABC system, periplasmatic
   ATP [cytosol] + H2O [cytosol] + Siroheme [periplasm] -> ADP [cytosol] + H+ [cytosol] + phosphate [cytosol] + Siroheme [cytosol]

371. sulfate diffusion extracellular to periplasm
   sulfate [extracellular space] <-> sulfate [periplasm]

372. sulfate transport via ABC system, periplasmatic, EC 3.6.3.25
   ATP [cytosol] + H2O [cytosol] + sulfate [periplasm] -> ADP [cytosol] + H+ [cytosol] + phosphate [cytosol] + sulfate [cytosol]

373. Spermidine diffusion extracellular to periplasm
   Spermidine [extracellular space] <-> Spermidine [periplasm]

374. spermidine transport via ABC system, periplasmatic, EC 3.6.3.31
   ATP [cytosol] + H2O [cytosol] + Spermidine [periplasm] -> ADP [cytosol] + H+ [cytosol] + phosphate [cytosol] + Spermidine [cytosol]

375. Sucrose diffusion extracellular to periplasm
   Sucrose [extracellular space] <-> Sucrose [periplasm]

376. sucrose transport via PEP:Pyr PTS, periplasmatic
   Phosphoenolpyruvate [cytosol] + Sucrose [periplasm] -> Pyruvate [cytosol] + Sucrose 6-phosphate [cytosol]

377. Thiamin diffusion extracellular to periplasm
   Thiamin [extracellular space] <-> Thiamin [periplasm]

378. thiamine transport via ABC system, periplasmatic
   ATP [cytosol] + H2O [cytosol] + Thiamin [periplasm] -> ADP [cytosol] + H+ [cytosol] + phosphate [cytosol] + Thiamin [cytosol]

379. L-threonine diffusion extracellular to periplasm
   L-threonine [extracellular space] <-> L-threonine [periplasm]

380. L-threonine reversible transport via proton symport, periplasmatic
   H+ [periplasm] + L-threonine [periplasm] <-> H+ [cytosol] + L-threonine [cytosol]

381. Trimethylamine N-oxide diffusion extracellular to periplasm
   Trimethylamine N-oxide [extracellular space] <-> Trimethylamine N-oxide [periplasm]

382. trimethylamine diffusion extracellular to periplasm
   trimethylamine [extracellular space] <-> trimethylamine [periplasm]

383. Trehalose diffusion extracellular to periplasm
   Trehalose [extracellular space] <-> Trehalose [periplasm]

384. trehalose transport via PEP:Pyr PTS, periplasmatic, EC 2.7.1.69
   Phosphoenolpyruvate [cytosol] + Trehalose [periplasm] -> Pyruvate [cytosol] + alpha,alpha-Trehalose 6-phosphate [cytosol]

385. L-tryptophan diffusion extracellular to periplasm
   L-tryptophan [extracellular space] <-> L-tryptophan [periplasm]

386. L-tryptophan reversible transport via proton symport, periplasmatic
   H+ [periplasm] + L-tryptophan [periplasm] <-> H+ [cytosol] + L-tryptophan [cytosol]

387. thiosulfate(2-) diffusion extracellular to periplasm
   thiosulfate(2-) [extracellular space] <-> thiosulfate(2-) [periplasm]

388. thiosulfate transport via ABC system, periplasmatic, EC 3.6.3.25
   ATP [cytosol] + H2O [cytosol] + thiosulfate(2-) [periplasm] -> ADP [cytosol] + H+ [cytosol] + phosphate [cytosol] + thiosulfate(2-) [cytosol]

389. tetradecanoate (n-C14:0) diffusion extracellular to periplasm
   tetradecanoate (n-C14:0) [extracellular space] <-> tetradecanoate (n-C14:0) [periplasm]

390. Tetradecanoate transport via proton symport, periplasmatic
   H+ [periplasm] + tetradecanoate (n-C14:0) [periplasm] -> H+ [cytosol] + tetradecanoate (n-C14:0) [cytosol]

391. L-tyrosine diffusion extracellular to periplasm
   L-tyrosine [extracellular space] <-> L-tyrosine [periplasm]

392. L-tyrosine reversible transport via proton symport, periplasmatic
   H+ [periplasm] + L-tyrosine [periplasm] <-> H+ [cytosol] + L-tyrosine [cytosol]

393. uracil diffusion extracellular to periplasm
   uracil [extracellular space] <-> uracil [periplasm]

394. uracil transport in via proton symport, periplasmatic
   H+ [periplasm] + uracil [periplasm] -> H+ [cytosol] + uracil [cytosol]

395. L-valine diffusion extracellular to periplasm
   L-valine [extracellular space] <-> L-valine [periplasm]

396. L-valine transport via ABC system, periplasmatic
   ATP [cytosol] + H2O [cytosol] + L-valine [periplasm] -> ADP [cytosol] + H+ [cytosol] + phosphate [cytosol] + L-valine [cytosol]

397. L-valine reversible transport via proton symport, periplasmatic
   H+ [periplasm] + L-valine [periplasm] <-> H+ [cytosol] + L-valine [cytosol]

398. Xanthine diffusion extracellular to periplasm
   Xanthine [extracellular space] <-> Xanthine [periplasm]

399. xanthine transport in via proton symport, periplasmatic
   H+ [periplasm] + Xanthine [periplasm] -> H+ [cytosol] + Xanthine [cytosol]

400. xanthosine diffusion extracellular to periplasm
   xanthosine [extracellular space] <-> xanthosine [periplasm]

401. Xanthosine transport via proton symport (periplasm), periplasmatic
   H+ [periplasm] + xanthosine [periplasm] <-> H+ [cytosol] + xanthosine [cytosol]

402. aldehydo-D-xylose diffusion extracellular to periplasm
   aldehydo-D-xylose [extracellular space] <-> aldehydo-D-xylose [periplasm]

403. D-xylose transport via ABC system, periplasmatic
   ATP [cytosol] + H2O [cytosol] + aldehydo-D-xylose [periplasm] -> ADP [cytosol] + H+ [cytosol] + phosphate [cytosol] + aldehydo-D-xylose [cytosol]

404. D-Xylose Reversible Transport, periplasmatic
   aldehydo-D-xylose [periplasm] <-> aldehydo-D-xylose [cytosol]

405. Zinc diffusion extracellular to periplasm
   Zinc [extracellular space] <-> Zinc [periplasm]

406. zinc transport via ABC system, periplasmatic, EC 3.6.3.5
   ATP [cytosol] + H2O [cytosol] + Zinc [periplasm] -> ADP [cytosol] + H+ [cytosol] + phosphate [cytosol] + Zinc [cytosol]